AGORA2 Bacillus thuringiensis serovar pulsiensis BGSC 4CC1: Valine, leucine, and isoleucine metabolism
Organism: Bacillus thuringiensis serovar pulsiensis BGSC 4CC1
42 reactions and 45 genes.

reaction | equation | compartment | EC | gene rule | PMID
2MEBCOADH: (S)-2-methylbutanoyl-CoA:enzyme N6-(dihydrolipoyl)lysine S-(2-methylbutanoyl)transferase | 2-methylbutanoyl-CoA(4-) + dihydrolipoamide <=> S-(2-Methylbutanoyl)-dihydrolipoamide + Coenzyme A | cytosol | 2.3.1.168 | BTHUR0012_RS19795 | -
3MEBCOADH: 3-methylbutanoyl-CoA:enzyme N6-(dihydrolipoyl)lysine | dihydrolipoamide + Isovaleryl-CoA <=> S-(2-Methylbutanoyl)-dihydrolipoamide + Coenzyme A | cytosol | 2.3.1.168 | BTHUR0012_RS19795 | -
LPAMMBT2 | 2-Methyl-1-hydroxybutyl-TPP + lipoamide <=> S-(2-Methylbutanoyl)-dihydrolipoamide + Thiamine diphosphate | cytosol | 1.2.4.4 | BTHUR0012_RS19790 and BTHUR0012_RS19785 | -
3MOBDC2: Branched-chain alpha-keto acid dehydrogenase, E1 component, beta subunit (EC 1.2.4.4) | 3-methyl-2-oxobutanoate + proton + Thiamine diphosphate => 2-Methyl-1-hydroxypropyl-TPP + Carbon dioxide | cytosol | 1.2.4.4 | BTHUR0012_RS19785 and BTHUR0012_RS19790 | -
LPAMMPT | 2-Methyl-1-hydroxypropyl-TPP + lipoamide <=> S-(2-Methylpropanoyl)-dihydrolipoamide + Thiamine diphosphate | cytosol | 1.2.4.4 | BTHUR0012_RS19790 and BTHUR0012_RS19785 | -
DHLCOALT: 2-methylpropanoyl-coa[c]:enzyme N6-(dihydrolipoyl)lysine | dihydrolipoamide + isobutyryl-CoA(4-) <=> S-(2-Methylpropanoyl)-dihydrolipoamide + Coenzyme A | cytosol | 2.3.1.168 | BTHUR0012_RS19795 | -
3MOPDC2: 3 methyl 2 oxopentanoate decarboxylase | 3-methyl-2-oxopentanoate + proton + Thiamine diphosphate => 2-Methyl-1-hydroxybutyl-TPP + Carbon dioxide | cytosol | 1.2.4.4 | BTHUR0012_RS19790 and BTHUR0012_RS19785 | -
4MOPDC2: 4-methyl-2-oxopentanoate decarboxylase | 4-methyl-2-oxopentanoate + proton + Thiamine diphosphate => 3-Methyl-1-hydroxybutyl-TPP + Carbon dioxide | cytosol | 1.2.4.4 | BTHUR0012_RS19790 and BTHUR0012_RS19785 | -
LPAMMBT | 3-Methyl-1-hydroxybutyl-TPP + lipoamide <=> S-(3-Methylbutanoyl)-dihydrolipoamide + Thiamine diphosphate | cytosol | 1.2.4.4 | BTHUR0012_RS19785 and BTHUR0012_RS19790 | -
ACHBPL: (S)-2-Aceto-2-hydroxybutanoate pyruvate-lyase (carboxylating) | 2-Oxobutanoate + Hydroxy ethyl Thiamin diphosphate <=> (S)-2-Aceto-2-hydroxybutanoate + Thiamine diphosphate | cytosol | 2.2.1.6 | 527028.3.2499_6.peg or 527028.3.2500_7.peg or 527028.3.2982_6.peg or 527028.3.2983_7.peg | -
2AHBUTI: (S)-2-Aceto-2-hydroxybutanoate isomerase | (S)-2-Aceto-2-hydroxybutanoate <=> (R)-3-Hydroxy-3-methyl-2-oxopentanoate | cytosol | 1.1.1.86, 5.4.99.3 | BTHUR0012_RS08915 or BTHUR0012_RS06890 | -
23DHMPO: (R)-2,3-Dihydroxy-3-methylpentanoate:NADP+ oxidoreductase | (R)-2,3-Dihydroxy-3-methylpentanoate + Nicotinamide adenine dinucleotide phosphate <=> (R)-3-Hydroxy-3-methyl-2-oxopentanoate + proton + Nicotinamide adenine dinucleotide phosphate - reduced | cytosol | 1.1.1.86 | BTHUR0012_RS08915 or BTHUR0012_RS06890 | -
KARA2: ketol-acid reductoisomerase (2-Acetolactate) | (S)-2-Aceto-2-hydroxybutanoate + proton + Nicotinamide adenine dinucleotide phosphate - reduced <=> (R)-2,3-Dihydroxy-3-methylpentanoate + Nicotinamide adenine dinucleotide phosphate | cytosol | 1.1.1.86 | 527028.3.2501.peg or 527028.3.2984.peg | -
DHAD2: Dihydroxy-acid dehydratase (2,3-dihydroxy-3-methylpentanoate) | (R)-2,3-Dihydroxy-3-methylpentanoate => 3-methyl-2-oxopentanoate + Water | cytosol | 4.2.1.9 | 527028.3.2985.peg | -
ILETA: Isoleucine Transaminase | 2-Oxoglutarate + L-isoleucine <=> 3-methyl-2-oxopentanoate + L-glutamate | cytosol | 2.6.1.42 | 527028.3.2498_18.peg or 527028.3.2981_18.peg | -
LEUTA: Leucine Transaminase | 2-Oxoglutarate + L-leucine <=> 4-methyl-2-oxopentanoate + L-glutamate | cytosol | 2.6.1.42, 2.6.1.6, 2.6.1.67 | 527028.3.2498_18.peg or 527028.3.2981_18.peg | -
VALTA: Valine Transaminase | 2-Oxoglutarate + L-valine <=> 3-methyl-2-oxobutanoate + L-glutamate | cytosol | 2.6.1.42, 2.6.1.6 | 527028.3.2498_18.peg or 527028.3.2981_18.peg | -
3MOBS: 3-methyl-2-oxobutanoate synthase | 3-Carboxy-3-hydroxy-4-methylpentanoate + Coenzyme A + proton <=> 3-methyl-2-oxobutanoate + Acetyl-CoA + Water | cytosol | 2.3.3.13, 4.1.3.12 | 527028.3.2502.peg | -
ACLS_a: pyruvatethiamin diphosphate acetaldehydetransferase | proton + Pyruvate + Thiamine diphosphate => Carbon dioxide + Hydroxy ethyl Thiamin diphosphate | cytosol | 2.2.1.6 | BTHUR0012_RS11870 or ((BTHUR0012_RS06880 or BTHUR0012_RS08905) and (BTHUR0012_RS06885 or BTHUR0012_RS08910)) or BTHUR0012_RS04075 or (BTHUR0012_RS18730 and BTHUR0012_RS18735) | -
ACLS_b: 2-Acetolactate pyruvate-lyase (carboxylating) | (S)-2-Acetolactate + Thiamine diphosphate <=> Hydroxy ethyl Thiamin diphosphate + Pyruvate | cytosol | 2.2.1.6 | 527028.3.2499_6.peg or 527028.3.2500_7.peg or 527028.3.2982_6.peg or 527028.3.2983_7.peg | -
LPAMS: Lipoamide synthase | S-Acetyldihydrolipoamide + Thiamine diphosphate => Hydroxy ethyl Thiamin diphosphate + lipoamide | cytosol | 1.2.4.1 | BTHUR0012_RS18735 and BTHUR0012_RS18730 | -
3HBCOAHL: 3-hydroxyisobutyryl-CoA hydrolase | (S)-3-Hydroxyisobutyryl-CoA + Water => 3-hydroxy-2-methylpropanoate + Coenzyme A + proton | cytosol | 3.1.2.4 | BTHUR0012_RS11245 | -
HIBD: 3 hydroxyisobutyrate dehydrogenase | 3-hydroxy-2-methylpropanoate + Nicotinamide adenine dinucleotide => 2-methyl-3-oxopropanoate + proton + Nicotinamide adenine dinucleotide - reduced | cytosol | 1.1.1.31 | BTHUR0012_RS11230 or BTHUR0012_RS24775 | -
MMSAD1: methylmalonate-semialdehyde dehydrogenase | 2-methyl-3-oxopropanoate + Coenzyme A + Nicotinamide adenine dinucleotide => Carbon dioxide + Nicotinamide adenine dinucleotide - reduced + Propanoyl-CoA | cytosol | 1.2.1.27 | BTHUR0012_RS11985 or BTHUR0012_RS11235 | -
ACOAD20: (S)-2-methylbutanoyl-CoA:oxygen 2,3-oxidoreductase | 2 2-methylbutanoyl-CoA(4-) + O2 => 2 2-methylcrotonoyl-CoA(4-) + 2 Water | cytosol | 1.3.8.1 | BTHUR0012_RS11225 or BTHUR0012_RS26115 or BTHUR0012_RS26110 or BTHUR0012_RS14890 or BTHUR0012_RS24785 | -
ACOAD8: 3-Methylbutanoyl-CoA:(acceptor) 2,3-oxidoreductase | Flavin adenine dinucleotide oxidized + Isovaleryl-CoA <=> 3-methylbut-2-enoyl-CoA(4-) + Flavin adenine dinucleotide reduced | cytosol | 1.3.8.4 | BTHUR0012_RS12140 | -
MCCCr: Methylcrotonyl-CoA carboxylase | 3-methylbut-2-enoyl-CoA(4-) + ATP + Bicarbonate <=> trans-3-methylglutaconyl-CoA(5-) + ADP + proton + hydrogenphosphate | cytosol | 6.4.1.4 | BTHUR0012_RS12165 and BTHUR0012_RS12145 | -
MGCOAH: (S)-3-Hydroxy-3-methylglutaryl-CoA hydro-lyase | Hydroxymethylglutaryl-CoA <=> trans-3-methylglutaconyl-CoA(5-) + Water | cytosol | 4.2.1.18 | BTHUR0012_RS12160 | -
ACOADH2: acyl-CoA dehydrogenase (Isobutiryl-CoA) | 2 isobutyryl-CoA(4-) + O2 => 2 2-Methylprop-2-enoyl-CoA + 2 Water | cytosol | 1.3.8.1 | BTHUR0012_RS11225 or BTHUR0012_RS26115 or BTHUR0012_RS26110 or BTHUR0012_RS14890 or BTHUR0012_RS24785 | -
DHAD1: dihydroxy-acid dehydratase (2,3-dihydroxy-3-methylbutanoate) | (R)-2,3-Dihydroxy-3-methylbutanoate => 3-methyl-2-oxobutanoate + Water | cytosol | 4.2.1.9 | 527028.3.2985.peg | -
IPMD2: (2R,3S)-3-methylmalate:NAD+ oxidoreductase | D-erythro-3-Methylmalate + Nicotinamide adenine dinucleotide => 2-Oxobutanoate + Carbon dioxide + Nicotinamide adenine dinucleotide - reduced | cytosol | - | 527028.3.2503.peg | -
IPMDr: 3-isopropylmalate dehydrogenase (EC 1.1.1.85) | 3-Carboxy-2-hydroxy-4-methylpentanoate + Nicotinamide adenine dinucleotide <=> 3-Carboxy-4-methyl-2-oxopentanoate + proton + Nicotinamide adenine dinucleotide - reduced | cytosol | 1.1.1.85 | 527028.3.2503.peg | -
OMCDC: 2-Oxo-4-methyl-3-carboxypentanoate decarboxylation | 3-Carboxy-4-methyl-2-oxopentanoate + proton => 4-methyl-2-oxopentanoate + Carbon dioxide | cytosol | 1.1.1.85 | - | -
IPPMIa: 3-isopropylmalate dehydratase | 3-Carboxy-2-hydroxy-4-methylpentanoate <=> 2-Isopropylmaleate + Water | cytosol | 4.2.1.33 | 527028.3.2504_15.peg or 527028.3.2505_16.peg | -
IPPMIb: 2-isopropylmalate hydratase | 2-Isopropylmaleate + Water <=> 3-Carboxy-3-hydroxy-4-methylpentanoate | cytosol | 4.2.1.33 | 527028.3.2504_15.peg or 527028.3.2505_16.peg | -
KARA1: ketol-acid reductoisomerase (2,3-dihydroxy-3-methylbutanoate) | (R)-2,3-Dihydroxy-3-methylbutanoate + Nicotinamide adenine dinucleotide phosphate <=> (S)-2-Acetolactate + proton + Nicotinamide adenine dinucleotide phosphate - reduced | cytosol | 1.1.1.86 | 527028.3.2501.peg or 527028.3.2984.peg | -
ALACI: (S)-2-Acetolactate isomerase | (S)-2-Acetolactate <=> 2-Oxo-3-hydroxyisovalerate | cytosol | 5.4.99.3, 1.1.1.86 | 527028.3.2501.peg or 527028.3.2984.peg | -
KARA3: ketol-acid reductoisomerase (2,3-dihydroxy-3-methylbutanoate) | (R)-2,3-Dihydroxy-3-methylbutanoate + Nicotinamide adenine dinucleotide phosphate <=> 2-Oxo-3-hydroxyisovalerate + proton + Nicotinamide adenine dinucleotide phosphate - reduced | cytosol | 1.1.1.86 | 527028.3.2501.peg or 527028.3.2984.peg | -
LLEUD: L-leucine:NAD+ oxidoreductase(deaminating) irreversible | Water + L-leucine + Nicotinamide adenine dinucleotide => 4-methyl-2-oxopentanoate + proton + Nicotinamide adenine dinucleotide - reduced + Ammonium | cytosol | - | BTHUR0012_RS19770 | -
L_ILE3MRi: ile-L[c]:nad[c]+ oxidoreductase(deaminating) irreversible | Water + L-isoleucine + Nicotinamide adenine dinucleotide => 3-methyl-2-oxopentanoate + proton + Nicotinamide adenine dinucleotide - reduced + Ammonium | cytosol | - | BTHUR0012_RS19770 | -
MACCOAT: 2-Methylacetyl-CoA thiolase | 2-methylacetoacetyl-CoA(4-) + Coenzyme A => Acetyl-CoA + Propanoyl-CoA | cytosol | 2.3.1.16 | BTHUR0012_RS26100 or (BTHUR0012_RS17420 or BTHUR0012_RS24780 or BTHUR0012_RS20490) | -
MMSAD3: methylmalonate-semialdehyde dehydrogenase (malonic semialdehyde) | Coenzyme A + 3-oxopropanoate + Nicotinamide adenine dinucleotide => Acetyl-CoA + Carbon dioxide + Nicotinamide adenine dinucleotide - reduced | cytosol | 1.2.1.27 | BTHUR0012_RS11985 or BTHUR0012_RS11235 | -

Genes: BTHUR0012_RS08915, BTHUR0012_RS06890, BTHUR0012_RS19795, BTHUR0012_RS11245, BTHUR0012_RS19785, BTHUR0012_RS19790, 527028.3.2502.peg, 527028.3.2499_6.peg, 527028.3.2500_7.peg, 527028.3.2982_6.peg, 527028.3.2983_7.peg, BTHUR0012_RS11870, BTHUR0012_RS06880, BTHUR0012_RS08905, BTHUR0012_RS06885, BTHUR0012_RS08910, BTHUR0012_RS04075, BTHUR0012_RS18730, BTHUR0012_RS18735, BTHUR0012_RS11225, BTHUR0012_RS26115, BTHUR0012_RS26110, BTHUR0012_RS14890, BTHUR0012_RS24785, BTHUR0012_RS12140, 527028.3.2501.peg, 527028.3.2984.peg, 527028.3.2985.peg, BTHUR0012_RS11230, BTHUR0012_RS24775, 527028.3.2498_18.peg, 527028.3.2981_18.peg, 527028.3.2503.peg, 527028.3.2504_15.peg, 527028.3.2505_16.peg, BTHUR0012_RS19770, BTHUR0012_RS26100, BTHUR0012_RS17420, BTHUR0012_RS24780, BTHUR0012_RS20490, BTHUR0012_RS12165, BTHUR0012_RS12145, BTHUR0012_RS12160, BTHUR0012_RS11985, BTHUR0012_RS11235